One subsystem of Path2Models BMID000000141279, a genome-scale metabolic model of Melissococcus plutonius (strain DAT561): 1 reaction and 1 gene.
The model assigns no subsystems; reactions are grouped by the KEGG pathway of their KEGG reaction, so a group may be only a fragment of its pathway. Arrows are two-way because the pipeline did not curate directions.

- H(+) + NADH(2-) + acetyl-CoA(4-) <=> CoA + acetaldehyde + NAD(+) in the intracellular. acetaldehyde:NAD+ oxidoreductase (CoA-acetylating) (EC 1.2.1.10), encoded by MPD5_1237.

Subsystem: Dioxin degradation